Lactobacillus johnsonii pf01 (Tjmoutinho/Lactobacillus): Valine, leucine and isoleucine degradation
Organism: Lactobacillus johnsonii pf01
3 reactions and 1 gene.
The model file names no subsystems; reactions are grouped by the subsystem or pathway that their identifiers have in BiGG, VMH, KEGG or MetaCyc, so a group may be only a fragment of its pathway.

reaction | equation | compartment | EC | gene rule | PMID
rxn00676_c: acetyl-CoA:propanoyl-CoA 2-C-acetyltransferase | Acetyl-CoA + Propionyl-CoA <-> CoA + 2-Methylacetoacetyl-CoA | cytosol | 2.3.1.16, 2.3.1.9 | 1037411_._3_._peg_._1058 | -
rxn01575_c: L-Isoleucine:2-oxoglutarate aminotransferase | 2-Oxoglutarate + L-Isoleucine -> L-Glutamate + 3MOP | cytosol | 2.6.1.42 | - | -
rxn00806_c: L-Leucine:2-oxoglutarate aminotransferase | 2-Oxoglutarate + L-Leucine -> L-Glutamate + 4MOP | cytosol | 2.6.1.42, 2.6.1.6, 2.6.1.67 | - | -